Lipopolysaccharide biosynthesis in Morganella morganii
Subsystem of Morganella_morganii_subsp_morganii_KT (opencobra/cobratoolbox), a genome-scale metabolic model of Morganella morganii. It holds 30 reactions and 22 genes.

- D-Arabinose 5-phosphate + Water + Phosphoenolpyruvate ⇌ 3-Deoxy-D-manno-octulosonate 8-phosphate + hydrogenphosphate in the cytosol. 3-deoxy-D-manno-octulosonic-acid 8-phosphate synthease, reversible, encoded by g.24411.CDS.2601.
- Water + 3-Deoxy-D-manno-octulosonate 8-phosphate → 3-Deoxy-D-manno-2-octulosonate + hydrogenphosphate in the cytosol. 3-deoxy-manno-octulosonate-8-phosphatase (EC 3.1.3.45), encoded by g.24411.CDS.1353.
- CTP + 3-Deoxy-D-manno-2-octulosonate → CMP-3-deoxy-D-manno-octulosonate + Diphosphate in the cytosol. 3-deoxy-manno-octulosonate cytidylyltransferase (EC 2.7.7.38), encoded by g.24411.CDS.613 or (g.24411.CDS.2078 or g.24411.CDS.1484).
- CMP-3-deoxy-D-manno-octulosonate + KDO-lipid IV(A) ⇌ CMP + proton + KDO(2)-lipid IV(A) in the cytosol. 3-deoxy-D-manno-octulosonic acid transferase, encoded by g.24411.CDS.1585.
- Dodecanoyl-ACP (n-C12:0ACP) + KDO(2)-lipid IV(A) → acyl carrier protein + KDO(2)-lipid IV(A) with laurate in the cytosol. Endotoxin Synthesis (lauroyl transferase) (EC 2.3.1.241), encoded by g.24411.CDS.3323 or g.24411.CDS.1168 or g.24411.CDS.3711.
- KDO(2)-lipid IV(A) with laurate + Myristoyl-ACP (n-C14:0ACP) → acyl carrier protein + KDO(2)-lipid (A) in the cytosol. Endotoxin Synthesis (myristoyl transferase) (EC 2.3.1.243), encoded by g.24411.CDS.2719.
- ADP-L-glycero-D-manno-heptose + KDO(2)-lipid (A) → ADP + proton + heptosyl-kdo2-lipidA in the cytosol. heptosyltransferase I (LPS core synthesis) (EC 2.4), encoded by g.24411.CDS.1013.
- ADP-L-glycero-D-manno-heptose + heptosyl-kdo2-lipidA → ADP + proton + heptosyl-heptosyl-kdo2-lipidA in the cytosol. heptosyltransferase II (LPS core synthesis) (EC 2), encoded by g.24411.CDS.1414.
- ATP + heptosyl-heptosyl-kdo2-lipidA → ADP + proton + phospho-heptosyl-heptosyl-kdo2-lipidA in the cytosol. LPS heptose kinase I (LPS core synthesis), encoded by unknown gene.
- ADP-L-glycero-D-manno-heptose + phospho-heptosyl-heptosyl-kdo2-lipidA → ADP + proton + heptosyl-phospho-heptosyl-heptosyl-kdo2-lipidA in the cytosol. heptosyltransferase III (LPS core synthesis), encoded by g.24411.CDS.1717.
- ATP + heptosyl-phospho-heptosyl-heptosyl-kdo2-lipidA → ADP + proton + phospho-heptosyl-phospho-heptosyl-heptosyl-kdo2-lipidA in the cytosol. LPS heptose kinase II (LPS core synthesis), encoded by unknown gene.
- CMP-3-deoxy-D-manno-octulosonate + phospho-heptosyl-phospho-heptosyl-heptosyl-kdo2-lipidA → CMP + proton + kdo-phospho-heptosyl-phospho-heptosyl-heptosyl-kdo2-lipidA in the cytosol. 3-deoxy-D-manno-octulosonic acid transferase III (LPS core biosynthesis), encoded by unknown gene.
- dTDP-L-rhamnose + kdo-phospho-heptosyl-phospho-heptosyl-heptosyl-kdo2-lipidA → dTDP + proton + inner core oligosaccharide lipid A (E coli) in the cytosol. rhamnosyltransferase I (LPS core biosynthesis), encoded by unknown gene.
- inner core oligosaccharide lipid A (E coli) + UDPglucose → glucosyl-inner core oligosaccharide lipid A + proton + UDP in the cytosol. glucosyltransferase I (LPS core synthesis), encoded by g.24411.CDS.1797.
- glucosyl-inner core oligosaccharide lipid A + UDPglucose → galactosyl-glucosyl-inner core oligosaccharide lipid A + proton + UDP in the cytosol. galactosyltransferase I (LPS core synthesis), encoded by g.24411.CDS.2605.
- galactosyl-glucosyl-inner core oligosaccharide lipid A + UDPglucose → glucosyl-galactosyl-glucosyl-inner core oligosaccharide lipid A + proton + UDP in the cytosol. glucosyltransferase II (LPS core synthesis), encoded by unknown gene.
- glucosyl-galactosyl-glucosyl-inner core oligosaccharide lipid A + UDPglucose → glucosyl-glucosyl-galactosyl-glucosyl-inner core oligosaccharide lipid A + proton + UDP in the cytosol. glucosyltransferase III (LPS core synthesis), encoded by unknown gene.
- ADP-L-glycero-D-manno-heptose + glucosyl-glucosyl-galactosyl-glucosyl-inner core oligosaccharide lipid A → ADP + core oligosaccharide lipid A + proton in the cytosol. heptosyltransferase IV (LPS core synthesis) (EC 2.4.1.56), encoded by unknown gene.
- CMP-3-deoxy-D-manno-octulosonate + 2,3,23-Tetrakis(beta-hydroxymyristoyl)-D-glucosaminyl-1,6-beta-D-glucosamine 1,4-bisphosphate → CMP + proton + KDO-lipid IV(A) in the cytosol. 3-deoxy-D-manno-octulosonic acid transferase (EC 2.4.99.12), encoded by g.24411.CDS.1585.
- Sedoheptulose 7-phosphate ⇌ D-Glycero-D-manno-heptose 7-phosphate in the cytosol. sedoheptulose 7-phosphate isomerase (reversible), encoded by unknown gene.
- ATP + D-Glycero-D-manno-heptose 7-phosphate → ADP + D-Glycero-D-manno-heptose 1,7-bisphosphate + proton in the cytosol. D-glycero-D-manno-heptose 7-phosphate kinase, encoded by unknown gene.
- D-Glycero-D-manno-heptose 1,7-bisphosphate + Water → D-Glycero-D-manno-heptose 1-phosphate + hydrogenphosphate in the cytosol. D-glycero-D-manno-heptose 1,7-bisphosphate phosphatase, encoded by g.24411.CDS.2237.
- ATP + D-Glycero-D-manno-heptose 1-phosphate + proton → ADP-D-glycero-D-manno-heptose + Diphosphate in the cytosol. D-glycero-D-manno-hepose 1-phosphate adenyltransferase (EC 2.7.7.70), encoded by unknown gene.
- ADP-D-glycero-D-manno-heptose → ADP-L-glycero-D-manno-heptose in the cytosol. ADP-D-glycero-D-manno-heptose epimerase (EC 5.1.3.20), encoded by g.24411.CDS.1315.
- dTDP-4-dehydro-6-deoxy-L-mannose(2-) + proton + Nicotinamide adenine dinucleotide phosphate - reduced ⇌ dTDP-L-rhamnose + Nicotinamide adenine dinucleotide phosphate in the cytosol. dTDP-4-dehydrorhamnose reductase, reversible, encoded by unknown gene.
- Water + UDP-3-O-(3-hydroxytetradecanoyl)-N-acetylglucosamine → acetate + UDP-3-O-(3-hydroxytetradecanoyl)-D-glucosamine in the cytosol. UDP-3-O-acetylglucosamine deacetylase (EC 3.5.1.108), encoded by g.24411.CDS.3349.
- (R)-3-Hydroxytetradecanoyl-[acyl-carrier protein] + UDP-3-O-(3-hydroxytetradecanoyl)-D-glucosamine → acyl carrier protein + proton + UDP-2,3-bis(3-hydroxytetradecanoyl)glucosamine in the cytosol. UDP-3-O-(3-hydroxymyristoyl)glucosamine acyltransferase (EC 2.3.1.191), encoded by g.24411.CDS.2584.
- 2,3-Bis(3-hydroxytetradecanoyl)-beta-D-glucosaminyl 1-phosphate + UDP-2,3-bis(3-hydroxytetradecanoyl)glucosamine → proton + Lipid A Disaccharide + UDP in the cytosol. Lipid A disaccaride synthase (EC 2.4.1.182), encoded by g.24411.CDS.2424.
- ATP + Lipid A Disaccharide → ADP + proton + 2,3,23-Tetrakis(beta-hydroxymyristoyl)-D-glucosaminyl-1,6-beta-D-glucosamine 1,4-bisphosphate in the cytosol. Tetraacyldisaccharide 4kinase (EC 2.7.1.130), encoded by g.24411.CDS.579.
- Water + UDP-2,3-bis(3-hydroxytetradecanoyl)glucosamine → 2 proton + 2,3-Bis(3-hydroxytetradecanoyl)-beta-D-glucosaminyl 1-phosphate + UMP in the cytosol. UDP-sugar hydrolase (EC 3.6.1.54), encoded by g.24411.CDS.2362.

Genes: g.24411.CDS.1315, g.24411.CDS.1585, g.24411.CDS.3323, g.24411.CDS.1168, g.24411.CDS.3711, g.24411.CDS.2719, g.24411.CDS.2605, g.24411.CDS.1797, g.24411.CDS.2237, g.24411.CDS.1013, g.24411.CDS.1414, g.24411.CDS.1717, g.24411.CDS.613, g.24411.CDS.2078, g.24411.CDS.1484, g.24411.CDS.1353, g.24411.CDS.2601, g.24411.CDS.2424, g.24411.CDS.579, g.24411.CDS.2584, g.24411.CDS.3349, g.24411.CDS.2362